One subsystem of Achromobacter xylosoxidans GCA_016027035.1 (cristalzucsd/Achromobacter_xylosoxidans), a genome-scale metabolic model of Achromobacter xylosoxidans: 14 reactions and 18 genes.
The model file names no subsystems; reactions are grouped by the subsystem or pathway that their identifiers have in BiGG, VMH, KEGG or MetaCyc, so a group may be only a fragment of its pathway.

1. Phosphoribosylpyrophosphate synthetase, EC 2.7.6.1
   Alpha-D-Ribose 5-phosphate + ATP ⇌ H+ + 5-Phospho-alpha-D-ribose 1-diphosphate + AMP  (cytoplasm)
   Genes: G_QPR96837__46__1
   MetaNetX MNXR103215

2. ATP phosphoribosyltransferase, EC 2.4.2.17
   ATP + 5-Phospho-alpha-D-ribose 1-diphosphate → 1-(5-Phosphoribosyl)-ATP + Diphosphate  (cytoplasm)
   Genes: G_QPR95841__46__1 and G_QPR94174__46__1
   Rhea 18476, 18475; KEGG R01071; MetaNetX MNXR96132

3. Phosphoribosyl-ATP pyrophosphatase, EC 3.6.1.31
   1-(5-Phosphoribosyl)-ATP + H2O → 1-(5-Phosphoribosyl)-AMP + H+ + Diphosphate  (cytoplasm)
   Genes: G_QPR95849__46__1
   Rhea 22829, 22828; KEGG R04035; MetaNetX MNXR103155

4. Phosphoribosyl-AMP cyclohydrolase, EC 3.5.4.19
   1-(5-Phosphoribosyl)-AMP + H2O → 1-(5-Phosphoribosyl)-5-[(5-phosphoribosylamino)methylideneamino]imidazole-4-carboxamide  (cytoplasm)
   Genes: G_QPR95848__46__1
   Rhea 20049, 20050; KEGG R04037; MetaNetX MNXR103154

5. 1-(5-phosphoribosyl)-5-[(5-phosphoribosylamino)methylideneamino)imidazole-4-carboxamide isomerase, EC 5.3.1.16
   1-(5-Phosphoribosyl)-5-[(5-phosphoribosylamino)methylideneamino]imidazole-4-carboxamide ⇌ 5-[(5-phospho-1-deoxyribulos-1-ylamino)methylideneamino]-1-(5-phosphoribosyl)imidazole-4-carboxamide  (cytoplasm)
   Genes: G_QPR95846__46__1
   Rhea 15471, 15472; KEGG R04640; MetaNetX MNXR103169

6. Imidazole-glycerol-3-phosphate synthase, EC 4.1.3.-, 2.4.2.-
   L-Glutamine + 5-[(5-phospho-1-deoxyribulos-1-ylamino)methylideneamino]-1-(5-phosphoribosyl)imidazole-4-carboxamide → H+ + 5-Amino-1-(5-Phospho-D-ribosyl)imidazole-4-carboxamide + D-erythro-1-(Imidazol-4-yl)glycerol 3-phosphate + L-Glutamate  (cytoplasm)
   Genes: G_QPR95845__46__1 and G_QPR95847__46__1
   Rhea 24796, 24794; KEGG R04558; MetaNetX MNXR100811

7. Imidazoleglycerol-phosphate dehydratase, EC 4.2.1.19
   D-erythro-1-(Imidazol-4-yl)glycerol 3-phosphate → 3-(Imidazol-4-yl)-2-oxopropyl phosphate + H2O  (cytoplasm)
   Genes: G_QPR95844__46__1
   Rhea 11041, 11043; KEGG R03457; MetaNetX MNXR100813

8. Histidinol-phosphate transaminase, EC 2.6.1.9
   L-Glutamate + 3-(Imidazol-4-yl)-2-oxopropyl phosphate → 2-Oxoglutarate + L-Histidinol phosphate  (cytoplasm)
   Genes: G_QPR95843__46__1 or G_QPR94179__46__1
   Rhea 23747, 23745; KEGG R03243; MetaNetX MNXR95852

9. Histidinol-phosphatase, EC 3.1.3.15
   L-Histidinol phosphate + H2O → Phosphate + L-Histidinol  (cytoplasm)
   Genes: G_QPR95203__46__1 or G_QPR96067__46__1
   Rhea 14466, 14467; KEGG R03013; MetaNetX MNXR100642

10. Histidinol dehydrogenase, EC 1.1.1.23
   2 NAD+ + H2O + L-Histidinol → 3 H+ + L-Histidine + 2 NADH  (cytoplasm)
   Genes: G_QPR95842__46__1
   Rhea 20641, 20642; KEGG R01158; MetaNetX MNXR100587

11. Histidase r, EC 4.3.1.3
   L-Histidine → Ammonium + Urocanate  (cytoplasm)
   Genes: G_QPR95750__46__1

12. Urocanase, EC 4.2.1.49
   H2O + Urocanate → 4-Imidazolone-5-propanoate  (cytoplasm)
   Genes: G_QPR95752__46__1

13. 4 Imidazolone 5 propanoate propionase
   H2O + 4-Imidazolone-5-propanoate → N-Formimino-L-glutamate  (cytoplasm)
   Genes: G_QPR95749__46__1

14. N Formimino L glutamate formiminohydrolase
   H2O + N-Formimino-L-glutamate → L-Glutamate + Formamide  (cytoplasm)
   Genes: G_QPR93681__46__1

Subsystem: Histidine metabolism